Cell Envelope Biosynthesis in an organism or community that the file does not name
Subsystem of Skeletal Muscle ['T3(81448)'] (ACabbia/tissueModels-distance), a genome-scale metabolic model of an organism or community that the file does not name. It holds 6 reactions and 12 genes.
The model file names no subsystems; reactions are grouped by the subsystem or pathway that their identifiers have in BiGG, VMH, KEGG or MetaCyc, so a group may be only a fragment of its pathway.

1. glutamine-fructose-6-phosphate transaminase, EC 2.6.1.16
   D-fructose 6-phosphate(2-) + L-glutamine -> D-glucosamine 6-phosphate + L-glutamate(1-)  (cytoplasm)
   Genes: HGNC:4241 or HGNC:4242

2. mannose-1-phosphate guanylyltransferase (GDP), EC 2.7.7.22
   GDP(3-) + H+ + D-mannose 1-phosphate -> GDP-alpha-D-mannose(2-) + phosphate  (cytoplasm)
   Genes: HGNC:22923 or HGNC:22932

3. GDP-D-mannose dehydratase, EC 4.2.1.47
   GDP-alpha-D-mannose(2-) -> GDP-4-dehydro-6-deoxy-alpha-D-mannose(2-) + H2O  (cytoplasm)
   Genes: HGNC:4369

4. myo-inositol 1-phosphatase, EC 3.1.3.25
   H2O + 1D-myo-inositol 1-phosphate(2-) -> myo-inositol + phosphate  (cytoplasm)
   Genes: HGNC:6050 or HGNC:6051 or HGNC:7449 or HGNC:7450

5. UDP-N-acetylglucosamine diphosphorylase, EC 2.7.7.23
   2-acetamido-2-deoxy-D-glucopyranose 1-phosphate + H+ + UTP(4-) -> diphosphate(3-) + UDP-N-acetyl-alpha-D-glucosamine(2-)  (cytoplasm)
   Genes: HGNC:12457 or HGNC:28082

6. UDPglucose 6-dehydrogenase, EC 1.1.1.22
   H2O + 2 NAD(1-) + UDP-D-glucose(2-) -> 3 H+ + 2 NADH(2-) + UDP-alpha-D-glucuronate(3-)  (cytoplasm)
   Genes: HGNC:12525